Cysteine Metabolism in Bacillus pumilus SH B9
Subsystem of EMBL GEMs Bacillus pumilus SH B9, a genome-scale metabolic model of Bacillus pumilus SH B9. It holds 11 reactions and 16 genes.
The model file names no subsystems; reactions are grouped by the subsystem or pathway that their identifiers have in BiGG, VMH, KEGG or MetaCyc, so a group may be only a fragment of its pathway.

1. Alanyl aminopeptidase (cys-gly), EC 3.4.13.18
   Cys-Gly + H2O → L-Cysteine + Glycine  (cytosol)
   Genes: WP_058013774.1 or WP_058014568.1 or WP_061408478.1

2. Cysteine synthase  Thiosulfate, EC 2.5.1.47, 2.5.1.49, 4.2.99.8
   O-Acetyl-L-serine + Reduced thioredoxin + Thiosulfate ⇌ Acetate + L-Cysteine + H+ + Sulfite + Oxidized thioredoxin  (cytosol)
   Genes: WP_012008673.1

3. Cysteine desulfurase
   L-Cysteine → L-Alanine + Sulfur  (cytosol)
   Genes: WP_058014568.1

4. Sulfate adenyltransferase, EC 2.7.7.4
   ATP + GTP + H2O + Sulfate → Adenosine 5'-phosphosulfate + GDP + Phosphate + Diphosphate  (cytosol)
   Genes: WP_058015804.1

5. Adenylyl-sulfate kinase, EC 2.7.1.25
   Adenosine 5'-phosphosulfate + ATP → ADP + H+ + 3'-Phosphoadenylyl sulfate  (cytosol)
   Genes: WP_058013640.1 or WP_061407765.1

6. Phosphoadenylyl-sulfate reductase (thioredoxin), EC 1.8.4.8
   3'-Phosphoadenylyl sulfate + Reduced thioredoxin → 2 H+ + Adenosine 3',5'-bisphosphate + Sulfite + Oxidized thioredoxin  (cytosol)
   Genes: WP_003211029.1 or WP_007501629.1

7. 3',5'-bisphosphate nucleotidase, EC 3.1.3.7
   H2O + Adenosine 3',5'-bisphosphate → AMP + Phosphate  (cytosol)

8. Serine O-acetyltransferase, EC 2.3.1.30
   Acetyl-CoA + L-Serine ⇌ O-Acetyl-L-serine + CoA  (cytosol)
   Genes: WP_003211530.1 or WP_012008691.1 or WP_058014340.1

9. Cysteine synthase, EC 2.5.1.65
   O-Acetyl-L-serine + Hydrogen sulfide → Acetate + L-Cysteine + H+  (cytosol)
   Genes: WP_058014470.1 or WP_061409175.1

10. Cysteine synthase, EC 2.5.1.47, 2.5.1.65
   O-Acetyl-L-serine + Hydrogen sulfide → Acetate + L-Cysteine  (cytosol)
   Genes: WP_012008673.1

11. O-acetyl-L-serine sulfhydrylase, EC 2.5.1.47
   O-Acetyl-L-serine + Thiosulfate → Acetate + S-Sulfo-L-cysteine  (cytosol)
   Genes: WP_012008673.1 or WP_058013994.1 or WP_058014266.1

Genes: WP_058013640.1, WP_061407765.1, WP_012008673.1, WP_058013774.1, WP_058014568.1, WP_061408478.1, WP_058014470.1, WP_061409175.1, WP_003211029.1, WP_007501629.1, WP_058015804.1, WP_003211530.1, WP_012008691.1, WP_058014340.1, WP_058013994.1, WP_058014266.1